Biotin metabolism in Salmonella enterica subsp enterica serovar Poona str 2010K 2244
Subsystem of AGORA2 Salmonella enterica subsp enterica serovar Poona str 2010K 2244, a genome-scale metabolic model of Salmonella enterica subsp enterica serovar Poona str 2010K 2244, version 2.01. It holds 19 reactions and 13 genes.

1. 8-amino-7-oxononanoate synthase, EC 2.3.1.47
   L-alanine + proton + Pimeloyl-CoA <-> 8-Amino-7-oxononanoate + Carbon dioxide + Coenzyme A  (cytosol)
   MetaNetX MNXR733

2. adenosylmethionine-8-amino-7-oxononanoate transaminase, EC 2.6.1.62
   8-Amino-7-oxononanoate + S-Adenosyl-L-methionine <-> S-Adenosyl-4-methylthio-2-oxobutanoate + 7,8-Diaminononanoate  (cytosol)
   Genes: 1328331.3.2024.peg
   MetaNetX MNXR700

3. dethiobiotin synthase, EC 6.3.3.3
   ATP + Carbon dioxide + 7,8-Diaminononanoate -> ADP + Dethiobiotin + 3 proton + hydrogenphosphate  (cytosol)
   Genes: 1328331.3.2020.peg or 1328331.3.231.peg
   MetaNetX MNXR1455

4. Biotin synthase, EC 2.8.1.6
   S-Adenosyl-L-methionine + Dethiobiotin + Sulfur -> Biotin + 5-Deoxyadenosine + proton + L-methionine  (cytosol)
   Genes: 1328331.3.2023.peg
   MetaNetX MNXR81823

5. Biotin-amide amidohydrolase
   Biotin amide + Water <-> Biotin + Ammonium  (cytosol)
   Genes: WP_000800208.1 or L095_RS0102605

6. Biotin sulfoxide reductase, EC 1.-.-.-
   d-biotin d-sulfoxide + proton + Nicotinamide adenine dinucleotide - reduced -> Biotin + Water + Nicotinamide adenine dinucleotide  (cytosol)
   Genes: WP_001635933.1 or L095_RS0116210
   MetaNetX MNXR26767

7. Biotin sulfoxide reductase, EC 1.-.-.-
   d-biotin d-sulfoxide + proton + Nicotinamide adenine dinucleotide phosphate - reduced -> Biotin + Water + Nicotinamide adenine dinucleotide phosphate  (cytosol)
   Genes: WP_001635933.1 or L095_RS0116210
   MetaNetX MNXR26768

8. biotin-carboxyl-carrier-protein:carbon-dioxide ligase (ADP-forming)
   Holocarboxylase (biotin covalent bound to Lys residue of apoC) + ATP + Bicarbonate -> ADP + Carboxybiotin-carboxyl-carrier protein + proton + hydrogenphosphate  (cytosol)
   Genes: (L095_RS0122205 and L095_RS0101730 and L095_RS0122200 and unknown gene) or WP_024155330.1

9. Biotinidase (Biotin), EC 3.5.1.12
   Biocytin + Water -> Biotin + L-lysine  (cytosol)
   Genes: L095_RS0102605 or WP_000800208.1
   MetaNetX MNXR96331

10. Malonyl-CoA methyltransferase BioC, EC 2.1.1.197
   S-Adenosyl-L-methionine + Malonyl-CoA -> S-Adenosyl-L-homocysteine + Malonyl-CoA methyl ester  (cytosol)

11. Malonyl-CoA condensation catalyzed by FabH
   proton + Malonyl-[acyl-carrier protein] + Malonyl-CoA methyl ester -> 3-ketoglutaryl-ACP methyl ester + Carbon dioxide + Coenzyme A  (cytosol)

12. 3-ketoacyl-ACP-reductase (FabG)
   3-ketoglutaryl-ACP methyl ester + proton + Nicotinamide adenine dinucleotide phosphate - reduced -> 3-hydroxyglutaryl-ACP methyl ester + Nicotinamide adenine dinucleotide phosphate  (cytosol)

13. 3-hydroxyacyl-ACP-dehydratase (FabZ)
   3-hydroxyglutaryl-ACP methyl ester -> Enoylglutaryl-ACP methyl ester + Water  (cytosol)

14. Enoyl-ACP-reductase (FabI)
   Enoylglutaryl-ACP methyl ester + proton + Nicotinamide adenine dinucleotide phosphate - reduced -> Glutaryl-ACP methyl ester + Nicotinamide adenine dinucleotide phosphate  (cytosol)

15. Glutaryl-ACP condensation catalyzed by FabB or FabF
   Glutaryl-ACP methyl ester + proton + Malonyl-[acyl-carrier protein] -> 3-ketopimeloyl-ACP methyl ester + acyl carrier protein + Carbon dioxide  (cytosol)

16. 3-ketoacyl-ACP-reductase (FabG)
   3-ketopimeloyl-ACP methyl ester + proton + Nicotinamide adenine dinucleotide phosphate - reduced -> 3-hydroxypimeloyl-ACP methyl ester + Nicotinamide adenine dinucleotide phosphate  (cytosol)

17. 3-hydroxyacyl-ACP-dehydratase (FabZ)
   3-hydroxypimeloyl-ACP methyl ester -> Enoylpimeloyl-ACP methyl ester + Water  (cytosol)

18. Enoyl-ACP-reductase (FabI)
   Enoylpimeloyl-ACP methyl ester + proton + Nicotinamide adenine dinucleotide phosphate - reduced -> Nicotinamide adenine dinucleotide phosphate + Pimeloyl-ACP methyl ester  (cytosol)

19. Cleavage of ester from pimeloyl-ACP methyl ester (BioH), EC 3.1.1.85
   Water + Pimeloyl-ACP methyl ester -> proton + methanol + Pimeloyl-ACP  (cytosol)
   Genes: 1328331.3.3359_4.peg